One subsystem of Staphylococcus_aureus_subsp._aureus_COL_SEED_model (yw595/SEED), a genome-scale metabolic model of Staphylococcus aureus subsp. aureus COL: 7 reactions and 7 genes.

reaction | equation | compartment | EC | gene rule | PMID
Phosphoenolpyruvate:D-erythrose-4-phosphate | H2O + Phosphoenolpyruvate + D-Erythrose4-phosphate -> Phosphate + H+ + DAHP | cytosol | 4.1.2.15 | peg.453 | -
2-Dehydro-3-deoxy-D-arabino-heptonate 7-phosphate phosphate-lyase | DAHP -> Phosphate + H+ + 5-Dehydroquinate | cytosol | 4.2.3.4 | peg.1735 | -
3-Dehydroquinate hydro-lyase | 5-Dehydroquinate -> H2O + 3-Dehydroshikimate | cytosol | 4.2.1.10 | peg.360 | -
Shikimate:NADP+ 5-oxidoreductase | NADP + Shikimate <-> NADPH + H+ + 3-Dehydroshikimate | cytosol | 1.1.1.282 | peg.1485 | -
ATP:shikimate 3-phosphotransferase | ATP + Shikimate <-> ADP + 3-phosphoshikimate | cytosol | 2.7.1.71 | peg.1297 | -
Phosphoenolpyruvate:3-phosphoshikimate | Phosphoenolpyruvate + 3-phosphoshikimate <-> Phosphate + H+ + 5-O--1-Carboxyvinyl-3-phosphoshikimate | cytosol | 2.5.1.19 | peg.1734 | -
5-O-(1-Carboxyvinyl)-3-phosphoshikimate phosphate-lyase | 5-O--1-Carboxyvinyl-3-phosphoshikimate -> Phosphate + H+ + Chorismate | cytosol | 4.2.3.5 | peg.1736 | -

Subsystem: Common Pathway For Synthesis of Aromatic Compounds (DAHP synthase to chorismate)